AGORA2 Staphylococcus aureus M0547: Reactions with no subsystem
Organism: Staphylococcus aureus M0547
15 reactions and 20 genes.

- ADP [cytosol] + 4 proton [extracellular space] + hydrogenphosphate [cytosol] -> ATP [cytosol] + Water [cytosol] + 3 proton [cytosol]. ATP synthase (four protons for one ATP) (EC 3.6.3.14), encoded by unknown genes and U1U_RS04945 and unknown gene and U1U_RS04950 and U1U_RS04960 and U1U_RS04955 and U1U_RS04940.
- 2 proton [cytosol] + 0.5 O2 [cytosol] + Ubiquinol-8 [cytosol] -> Water [cytosol] + 2 proton [extracellular space] + Ubiquinone-8 [cytosol]. cytochrome oxidase bd (ubiquinol-8: 2 protons) (EC 1.10.3.14), encoded by 1158686.3.1801.peg or 1158686.3.1802.peg.
- Hydrogen [cytosol] + 2 proton [cytosol] + Ubiquinone-8 [cytosol] -> 2 proton [extracellular space] + Ubiquinol-8 [cytosol]. hydrogenase (ubiquinone-8: 2 protons) (EC 1.12.99.6), encoded by unknown genes and U1U_RS13110.
- proton + Nicotinamide adenine dinucleotide - reduced + Ubiquinone-8 -> Nicotinamide adenine dinucleotide + Ubiquinol-8 in the cytosol. NADH dehydrogenase (ubiquinone-8 ) (EC 1.6.5.3), encoded by (U1U_RS12410 or U1U_RS12395) or U1U_RS09980.
- 2 proton [cytosol] + Nitrate [cytosol] + Ubiquinol-8 [cytosol] -> Water [cytosol] + 2 proton [extracellular space] + Nitrite [cytosol] + Ubiquinone-8 [cytosol]. Nitrate reductase (Ubiquinol-8) (EC 1.7.99.4), encoded by 1158686.3.455_3.peg or 1158686.3.456_4.peg or 1158686.3.457_2.peg or 1158686.3.458_1.peg.
- 5 proton + 3 Nicotinamide adenine dinucleotide - reduced + Nitrite -> 2 Water + 3 Nicotinamide adenine dinucleotide + Ammonium in the cytosol. nitrite Reductase (NADH) (EC 1.7.1.15), encoded by 1158686.3.461_49.peg.
- 5 proton + 3 Nicotinamide adenine dinucleotide phosphate - reduced + Nitrite -> 2 Water + 3 Nicotinamide adenine dinucleotide phosphate + Ammonium in the cytosol. Nitrite reductase (NADP) (EC 1.7.1.4), encoded by 1158686.3.461_49.peg.
- 4 proton [cytosol] + Menaquinol 8 [cytosol] + 0.5 O2 [cytosol] -> Water [cytosol] + 4 proton [extracellular space] + Menaquinone 8 [cytosol]. Cytochrome oxidase, proton pump (Menaquinol) (EC 1.10.3.12), encoded by 1158686.3.1773_10.peg or 1158686.3.1774_9.peg or 1158686.3.1775_11.peg or 1158686.3.1776_12.peg.
- proton + Menaquinone 8 + Nicotinamide adenine dinucleotide - reduced -> Menaquinol 8 + Nicotinamide adenine dinucleotide in the cytosol. NADH dehydrogenase (menaquinone-8 & 0 protons) (EC 1.6.5.3), encoded by (U1U_RS12395 or U1U_RS12410) or U1U_RS09980.
- 2 proton [cytosol] + Menaquinol 8 [cytosol] + 0.5 O2 [cytosol] -> Water [cytosol] + 2 proton [extracellular space] + Menaquinone 8 [cytosol]. cytochrome oxidase bd (menaquinol-8: 2 protons) (EC 1.10.3.12), encoded by 1158686.3.1801.peg or 1158686.3.1802.peg.
- 0.0079397 10-Formyltetrahydrofolate + 0.0079397 2-Demethylmenaquinone 8 + 0.0079397 5-Methyltetrahydrofolate + 0.0079397 acyl carrier protein + 0.0018061 Peptidoglycan polymer (n subunits) + 0.0079397 Adenosylcobalamin + 0.0018061 Anteisoheptadecanoyllipoteichoic acid (n=24), linked, unsubstituted + 0.0018061 Anteisoheptadecanoyllipoteichoic acid (n=24), linked, N-acetyl-D-glucosamine + 0.0018061 Anteisoheptadecanoyllipoteichoic acid (n=24), linked, D-alanine substituted + 0.0018061 Anteisoheptadecanoyllipoteichoic acid (n=24), linked, glucose substituted + 0.26756 L-alanine + 0.0079397 S-Adenosyl-L-methionine + 0.1934 L-arginine + 0.14833 L-asparagine + 0.14833 L-aspartate + 41.2914 ATP + 0.0079397 calcium(2+) + 0.0079397 Chloride + 0.0085871 cardiolipin (tetraoctadecanoyl, n-C18:0) + 0.0085871 cardiolipin (14-methyl-hexadecanoyl, anteiso-C17) + 0.0085871 cardiolipin (15-methyl-hexadecanoyl, iso-C17) + 0.0079397 Coenzyme A + 0.0079397 Co2+ + 0.026124 CTP + 0.0079397 Cu2+ + 0.056954 L-cysteine + 0.017955 dATP + 0.0089235 dCTP + 0.0089235 dGTP + DNA replication + 0.017955 dTTP + 0.0079397 Flavin adenine dinucleotide oxidized + 0.0079397 Fe2+ + 0.0079397 Fe3+ + 0.261 L-glutamine + 0.261 L-glutamate + 0.40933 Glycine + 0.0018061 glycerol teichoic acid (n=45), linked, unsubstituted + 0.0018061 glycerol teichoic acid (n=45), linked, D-ala substituted + 0.0018061 glycerol teichoic acid (n=45), linked, glucose substituted + 0.0079397 Reduced glutathione + 0.042403 GTP + 41.257 proton + 0.081948 L-histidine + 0.0018061 Isoheptadecanoyllipoteichoic acid (n=24), linked, unsubstituted + 0.0018061 Isoheptadecanoyllipoteichoic acid (n=24), linked, N-acetyl-D-glucosamine + 0.0018061 Isoheptadecanoyllipoteichoic acid (n=24), linked, D-alanine substituted + 0.0018061 Isoheptadecanoyllipoteichoic acid (n=24), linked, glucose substituted + 0.27043 L-isoleucine + 0.0079397 potassium + 0.34746 L-leucine + 0.3237 L-lysine + 0.1135 L-methionine + 0.0079397 magnesium + 0.0079397 Mn2+ + 0.0079397 Menaquinone 8 + 0.0079397 Nicotinamide adenine dinucleotide + 0.0079397 Nicotinamide adenine dinucleotide phosphate + 0.0085871 phosphatidylethanolamine (dioctadecanoyl, n-C18:0) + 0.0085871 Phosphatidylethanolamine (14-methyl-hexadecanoyl, anteiso-C17) + 0.0085871 Phosphatidylethanolamine (15-methyl-hexadecanoyl, iso-C17) + 0.0085871 Phosphatidylglycerol (dioctadecanoyl, n-C18:0) + 0.0085871 Phosphatidylglycerol (14-methyl-hexadecanoyl, anteiso-C17) + 0.0085871 Phosphatidylglycerol (15-methyl-hexadecanoyl, iso-C17) + 0.17619 L-phenylalanine + 0.0079397 Protoheme + 0.16103 L-proline + Protein biosynthesis + 0.0079397 Putrescine + 0.0079397 Pyridoxal 5-phosphate + 0.0079397 Ubiquinone-8 + 0.0079397 Riboflavin + RNA transcription + 0.21675 L-serine + 0.0079397 Siroheme + 0.0079397 sulfate + 0.0079397 Spermidine + 0.0018061 Stearoyllipoteichoic acid (n=24), linked, unsubstituted + 0.0018061 Stearoyllipoteichoic acid (n=24), linked, N-acetyl-D-glucosamine + 0.0018061 Stearoyllipoteichoic acid (n=24), linked, D-alanine substituted + 0.0018061 Stearoyllipoteichoic acid (n=24), linked, glucose substituted + 0.0018061 minor teichoic acid (acetylgalactosamine glucose phosphate, n=30) + 0.001806 teichuronic acid (GlcA + GalNac, 45 repeating unit) + 0.0079397 5,6,7,8-Tetrahydrofolate + 0.0079397 Thiamine diphosphate + 0.18684 L-threonine + 0.054496 L-tryptophan + 0.11104 L-tyrosine + 0.0018061 Undecaprenyl diphosphate + 0.001806 UDP-D-glucuronate + 0.028225 UTP + 0.30772 L-valine + 0.0079397 Zinc -> 0.0072242 Peptidoglycan polymer (n-1 subunits) + 41.257 ADP + 0.0079397 apoprotein + Produced biomass + 0.0079397 Cobinamide + 0.0079397 5,6-Dimethylbenzimidazole + 45.354 Water + 41.2491 hydrogenphosphate + 0.1849 Diphosphate in the cytosol. bio1, no gene assigned.
- 2 proton [cytosol] + Menaquinol 8 [cytosol] + Nitrate [cytosol] -> Water [cytosol] + 2 proton [extracellular space] + Menaquinone 8 [cytosol] + Nitrite [cytosol]. Nitrate reductase (Menaquinol-8) (EC 1.7.99.4), encoded by 1158686.3.455_3.peg or 1158686.3.456_4.peg or 1158686.3.457_2.peg or 1158686.3.458_1.peg.
- proton + Menaquinol 8 + Trimethylamine N-oxide -> Water + Menaquinone 8 + trimethylamine in the cytosol. Trimethylamine N-oxide reductase (menaquinol 8) (EC 1.6.6.9), no gene assigned.
- 2-Demethylmenaquinone 8 + proton + Nicotinamide adenine dinucleotide - reduced -> 2-Demethylmenaquinol 8 + Nicotinamide adenine dinucleotide in the cytosol. NADH dehydrogenase (demethylmenaquinone-8 & 0 protons) (EC 1.6.5.3), encoded by (U1U_RS12410 or U1U_RS12395) or U1U_RS09980.
- 2-Demethylmenaquinol 8 + proton + Trimethylamine N-oxide -> 2-Demethylmenaquinone 8 + Water + trimethylamine in the cytosol. Trimethylamine N-oxide reductase (demethylmenaquinol 8) (EC 1.6.6.9), no gene assigned.